# Biosynthesis of secondary metabolites - Aeromonas hydrophila AL06-06 (part 1 of 3)
KEGG pathway ahh01110
Organism: Aeromonas hydrophila AL06-06 (Prokaryotes > Bacteria > other Gammaproteobacteria > Aeromonas)
The steps and any description are KEGG's general ones. This genome's genes are matched to them by orthology.
Only part of this genome's gene assignments is listed here.
Class: Pathway map

Valine/isoleucine biosynthesis, pyruvate => valine / 2-oxobutanoate => isoleucine (module M00019, complete in this genome):
Step 1: Pyruvate <=> (S)-2-Acetolactate. (S)-2-Acetolactate + CO2 <=> 2 Pyruvate (R00226, EC 2.2.1.6). Catalysed by acetolactate synthase I/II/III large subunit: RY45_04935, RY45_06050, RY45_21835; acetolactate synthase I/III small subunit: ilvH (RY45_04940); acetolactate synthase II small subunit: RY45_21830.
Step 2: (S)-2-Acetolactate <=> 3-Hydroxy-3-methyl-2-oxobutanoic acid (R05071, EC 1.1.1.86). Catalysed by ketol-acid reductoisomerase: RY45_01060.
Step 3: 3-Hydroxy-3-methyl-2-oxobutanoic acid <=> (R)-2,3-Dihydroxy-3-methylbutanoate. (R)-2,3-Dihydroxy-3-methylbutanoate + NADP+ <=> 3-Hydroxy-3-methyl-2-oxobutanoic acid + NADPH + H+ (R04440, EC 1.1.1.86). Catalysed by ketol-acid reductoisomerase: RY45_01060.
* Alternative to steps 2-3: (S)-2-Acetolactate => (R)-2,3-Dihydroxy-3-methylbutanoate. (R)-2,3-Dihydroxy-3-methylbutanoate + NADP+ <=> (S)-2-Acetolactate + NADPH + H+ (R04439, EC 1.1.1.86). Catalysed by ketol-acid reductoisomerase: RY45_01060.
Step 4: (R)-2,3-Dihydroxy-3-methylbutanoate <=> 3-Methyl-2-oxobutanoic acid. (R)-2,3-Dihydroxy-3-methylbutanoate <=> 3-Methyl-2-oxobutanoic acid + H2O (R04441, EC 4.2.1.9). Catalysed by dihydroxy-acid dehydratase: RY45_21820.
Step 5: 3-Methyl-2-oxobutanoic acid <=> L-Valine. L-Valine + 2-Oxoglutarate <=> 3-Methyl-2-oxobutanoic acid + L-Glutamate (R01214, EC 2.6.1.42). Catalysed by branched-chain amino acid aminotransferase: RY45_21825.
Step 6: New starting compound: 2-Oxobutanoate <=> (S)-2-Aceto-2-hydroxybutanoate. Pyruvate + 2-Oxobutanoate <=> (S)-2-Aceto-2-hydroxybutanoate + CO2 (R08648, EC 2.2.1.6). Catalysed by acetolactate synthase I/II/III large subunit: RY45_04935, RY45_06050, RY45_21835; acetolactate synthase I/III small subunit: ilvH; acetolactate synthase II small subunit: RY45_21830.
Step 7: (S)-2-Aceto-2-hydroxybutanoate <=> (R)-3-Hydroxy-3-methyl-2-oxopentanoate (R05069, EC 1.1.1.86). Catalysed by ketol-acid reductoisomerase: RY45_01060.
Step 8: (R)-3-Hydroxy-3-methyl-2-oxopentanoate <=> (R)-2,3-Dihydroxy-3-methylpentanoate. (R)-2,3-Dihydroxy-3-methylpentanoate + NADP+ <=> (R)-3-Hydroxy-3-methyl-2-oxopentanoate + NADPH + H+ (R05068, EC 1.1.1.86). Catalysed by ketol-acid reductoisomerase: RY45_01060.
Step 9: (R)-2,3-Dihydroxy-3-methylpentanoate <=> (S)-3-Methyl-2-oxopentanoic acid. (R)-2,3-Dihydroxy-3-methylpentanoate <=> (S)-3-Methyl-2-oxopentanoic acid + H2O (R05070, EC 4.2.1.9). Catalysed by dihydroxy-acid dehydratase: RY45_21820.
Step 10: (S)-3-Methyl-2-oxopentanoic acid <=> L-Isoleucine. L-Isoleucine + 2-Oxoglutarate <=> (S)-3-Methyl-2-oxopentanoic acid + L-Glutamate (R02199, EC 2.6.1.42). Catalysed by branched-chain amino acid aminotransferase: RY45_21825.

Histidine biosynthesis, PRPP => histidine (module M00026, complete in this genome):
Step 1: 5-Phospho-alpha-D-ribose 1-diphosphate <=> 1-(5-Phospho-D-ribosyl)-ATP. 1-(5-Phospho-D-ribosyl)-ATP + Diphosphate <=> ATP + 5-Phospho-alpha-D-ribose 1-diphosphate (R01071, EC 2.4.2.17). Catalysed by ATP phosphoribosyltransferase: hisG (RY45_11855).
Step 2: 1-(5-Phospho-D-ribosyl)-ATP <=> Phosphoribosyl-AMP. 1-(5-Phospho-D-ribosyl)-ATP + H2O <=> Phosphoribosyl-AMP + Diphosphate (R04035, EC 3.6.1.31). Catalysed by phosphoribosyl-AMP cyclohydrolase / phosphoribosyl-ATP pyrophosphohydrolase: RY45_11905.
Step 3: Phosphoribosyl-AMP <=> 5-(5-Phospho-D-ribosylaminoformimino)-1-(5-phosphoribosyl)-imidazole-4-carboxamide. Phosphoribosyl-AMP + H2O <=> 5-(5-Phospho-D-ribosylaminoformimino)-1-(5-phosphoribosyl)-imidazole-4-carboxamide (R04037, EC 3.5.4.19). Catalysed by phosphoribosyl-AMP cyclohydrolase / phosphoribosyl-ATP pyrophosphohydrolase: RY45_11905.
Step 4: 5-(5-Phospho-D-ribosylaminoformimino)-1-(5-phosphoribosyl)-imidazole-4-carboxamide <=> N-(5'-Phospho-D-1'-ribulosylformimino)-5-amino-1-(5''-phospho-D-ribosyl)-4-imidazolecarboxamide (R04640, EC 5.3.1.16). Catalysed by phosphoribosylformimino-5-aminoimidazole carboxamide ribotide isomerase: RY45_11880.
Step 5: N-(5'-Phospho-D-1'-ribulosylformimino)-5-amino-1-(5''-phospho-D-ribosyl)-4-imidazolecarboxamide <=> D-erythro-1-(Imidazol-4-yl)glycerol 3-phosphate. N-(5'-Phospho-D-1'-ribulosylformimino)-5-amino-1-(5''-phospho-D-ribosyl)-4-imidazolecarboxamide + L-Glutamine <=> D-erythro-1-(Imidazol-4-yl)glycerol 3-phosphate + 1-(5'-Phosphoribosyl)-5-amino-4-imidazolecarboxamide + L-Glutamate (R04558, EC 4.3.2.10). Catalysed by imidazole glycerol-phosphate synthase subunit HisF: RY45_11900; imidazole glycerol-phosphate synthase subunit HisH: RY45_11875.
Step 6: D-erythro-1-(Imidazol-4-yl)glycerol 3-phosphate <=> 3-(Imidazol-4-yl)-2-oxopropyl phosphate. D-erythro-1-(Imidazol-4-yl)glycerol 3-phosphate <=> 3-(Imidazol-4-yl)-2-oxopropyl phosphate + H2O (R03457, EC 4.2.1.19). Catalysed by imidazoleglycerol-phosphate dehydratase / histidinol-phosphatase: RY45_11870.
Step 7: 3-(Imidazol-4-yl)-2-oxopropyl phosphate <=> L-Histidinol phosphate. L-Histidinol phosphate + 2-Oxoglutarate <=> 3-(Imidazol-4-yl)-2-oxopropyl phosphate + L-Glutamate (R03243, EC 2.6.1.9). Catalysed by histidinol-phosphate aminotransferase: RY45_11865.
Step 8: L-Histidinol phosphate <=> L-Histidinol. L-Histidinol phosphate + H2O <=> L-Histidinol + Orthophosphate (R03013, EC 3.1.3.15). Catalysed by imidazoleglycerol-phosphate dehydratase / histidinol-phosphatase: RY45_11870; histidinol-phosphatase: RY45_20840.
Step 9: L-Histidinol <=> L-Histidinal. L-Histidinol + NAD+ <=> L-Histidinal + NADH + H+ (R03012, EC 1.1.1.23). Catalysed by histidinol dehydrogenase: hisD (RY45_11860).
Step 10: L-Histidinal <=> L-Histidine. L-Histidinal + H2O + NAD+ <=> L-Histidine + NADH + H+ (R01163, EC 1.1.1.23). Catalysed by histidinol dehydrogenase: hisD.

Riboflavin biosynthesis, plants and bacteria, GTP => riboflavin/FMN/FAD (module M00125, complete in this genome):
Step 1: GTP <=> 2,5-Diamino-6-(5-phospho-D-ribosylamino)pyrimidin-4(3H)-one. GTP + 4 H2O <=> Formate + 2,5-Diamino-6-(5-phospho-D-ribosylamino)pyrimidin-4(3H)-one + 2 Orthophosphate (R00425, EC 3.5.4.25). Catalysed by GTP cyclohydrolase II: RY45_09830; 3,4-dihydroxy 2-butanone 4-phosphate synthase / GTP cyclohydrolase II: RY45_17175.
Step 2: 2,5-Diamino-6-(5-phospho-D-ribosylamino)pyrimidin-4(3H)-one <=> 5-Amino-6-(5'-phosphoribosylamino)uracil. 2,5-Diamino-6-(5-phospho-D-ribosylamino)pyrimidin-4(3H)-one + H2O <=> 5-Amino-6-(5'-phosphoribosylamino)uracil + Ammonia (R03459, EC 3.5.4.26). Catalysed by diaminohydroxyphosphoribosylaminopyrimidine deaminase / 5-amino-6-(5-phosphoribosylamino)uracil reductase: ribD (RY45_17185).
Step 3: 5-Amino-6-(5'-phosphoribosylamino)uracil <=> 5-Amino-6-(5'-phospho-D-ribitylamino)uracil. 5-Amino-6-(5'-phospho-D-ribitylamino)uracil + NADP+ <=> 5-Amino-6-(5'-phosphoribosylamino)uracil + NADPH + H+ (R03458, EC 1.1.1.193). Catalysed by diaminohydroxyphosphoribosylaminopyrimidine deaminase / 5-amino-6-(5-phosphoribosylamino)uracil reductase: ribD.
Step 4: 5-Amino-6-(5'-phospho-D-ribitylamino)uracil <=> 5-Amino-6-(1-D-ribitylamino)uracil. 5-Amino-6-(5'-phospho-D-ribitylamino)uracil + H2O <=> 5-Amino-6-(1-D-ribitylamino)uracil + Orthophosphate (R07280, EC 3.1.3.104). Catalysed by FMN hydrolase / 5-amino-6-(5-phospho-D-ribitylamino)uracil phosphatase: RY45_02705.
Step 5: New starting compound: D-Ribulose 5-phosphate <=> L-3,4-Dihydroxybutan-2-one 4-phosphate. D-Ribulose 5-phosphate <=> L-3,4-Dihydroxybutan-2-one 4-phosphate + Formate (R07281, EC 4.1.99.12). Catalysed by 3,4-dihydroxy 2-butanone 4-phosphate synthase: RY45_06985; 3,4-dihydroxy 2-butanone 4-phosphate synthase / GTP cyclohydrolase II: RY45_17175.
Step 6: 5-Amino-6-(1-D-ribitylamino)uracil + L-3,4-Dihydroxybutan-2-one 4-phosphate <=> 6,7-Dimethyl-8-(D-ribityl)lumazine. 5-Amino-6-(1-D-ribitylamino)uracil + L-3,4-Dihydroxybutan-2-one 4-phosphate <=> 6,7-Dimethyl-8-(D-ribityl)lumazine + 2 H2O + Orthophosphate (R04457, EC 2.5.1.78). Catalysed by 6,7-dimethyl-8-ribityllumazine synthase: ribH (RY45_17165).
Step 7: 6,7-Dimethyl-8-(D-ribityl)lumazine <=> Riboflavin. 2 6,7-Dimethyl-8-(D-ribityl)lumazine <=> Riboflavin + 5-Amino-6-(1-D-ribitylamino)uracil (R00066, EC 2.5.1.9). Catalysed by riboflavin synthase: RY45_12250, RY45_17180.
Step 8: Riboflavin <=> FMN. ATP + Riboflavin <=> ADP + FMN (R00549, EC 2.7.1.26). Catalysed by riboflavin kinase / FMN adenylyltransferase: RY45_03865.
Step 9: FMN <=> FAD. ATP + FMN <=> Diphosphate + FAD (R00161, EC 2.7.7.2). Catalysed by riboflavin kinase / FMN adenylyltransferase: RY45_03865.

Menaquinone biosynthesis, chorismate (+ polyprenyl-PP) => menaquinol (module M00116, complete in this genome):
Step 1: Chorismate <=> Isochorismate (R01717, EC 5.4.4.2). Catalysed by isochorismate synthase: RY45_12880; menaquinone-specific isochorismate synthase: RY45_03100.
Step 2: Isochorismate <=> 2-Succinyl-5-enolpyruvyl-6-hydroxy-3-cyclohexene-1-carboxylate. Isochorismate + 2-Oxoglutarate <=> 2-Succinyl-5-enolpyruvyl-6-hydroxy-3-cyclohexene-1-carboxylate + CO2 (R08165, EC 2.2.1.9). Catalysed by 2-succinyl-5-enolpyruvyl-6-hydroxy-3-cyclohexene-1-carboxylate synthase: RY45_03095.
Step 3: 2-Succinyl-5-enolpyruvyl-6-hydroxy-3-cyclohexene-1-carboxylate <=> (1R,6R)-6-Hydroxy-2-succinylcyclohexa-2,4-diene-1-carboxylate. 2-Succinyl-5-enolpyruvyl-6-hydroxy-3-cyclohexene-1-carboxylate <=> (1R,6R)-6-Hydroxy-2-succinylcyclohexa-2,4-diene-1-carboxylate + Pyruvate (R08166, EC 4.2.99.20). Catalysed by 2-succinyl-6-hydroxy-2,4-cyclohexadiene-1-carboxylate synthase: RY45_03090.
Step 4: (1R,6R)-6-Hydroxy-2-succinylcyclohexa-2,4-diene-1-carboxylate <=> 2-Succinylbenzoate. 2-Succinylbenzoate + H2O <=> (1R,6R)-6-Hydroxy-2-succinylcyclohexa-2,4-diene-1-carboxylate (R04031, EC 4.2.1.113). Catalysed by o-succinylbenzoate synthase: RY45_03080.
Step 5: 2-Succinylbenzoate <=> 2-Succinylbenzoyl-CoA. ATP + 2-Succinylbenzoate + CoA <=> AMP + Diphosphate + 2-Succinylbenzoyl-CoA (R04030, EC 6.2.1.26). Catalysed by o-succinylbenzoate---CoA ligase: RY45_03075.
Step 6: 2-Succinylbenzoyl-CoA <=> 1,4-Dihydroxy-2-naphthoyl-CoA. 2-Succinylbenzoyl-CoA <=> 1,4-Dihydroxy-2-naphthoyl-CoA + H2O (R07263, EC 4.1.3.36). Catalysed by naphthoate synthase: RY45_03085.
Step 7: 1,4-Dihydroxy-2-naphthoyl-CoA <=> 1,4-Dihydroxy-2-naphthoate. 1,4-Dihydroxy-2-naphthoyl-CoA + H2O <=> 1,4-Dihydroxy-2-naphthoate + CoA (R07262, EC 3.1.2.28). Catalysed by 1,4-dihydroxy-2-naphthoyl-CoA hydrolase: RY45_13725.
Step 8: 1,4-Dihydroxy-2-naphthoate + all-trans-Polyprenyl diphosphate <=> Demethylmenaquinol. all-trans-Polyprenyl diphosphate + 1,4-Dihydroxy-2-naphthoate <=> Demethylmenaquinol + Diphosphate + CO2 (R10757, EC 2.5.1.74). Catalysed by 1,4-dihydroxy-2-naphthoate polyprenyltransferase: RY45_03105.
Step 9: Demethylmenaquinol <=> Menaquinol. Demethylmenaquinol + S-Adenosyl-L-methionine <=> Menaquinol + S-Adenosyl-L-homocysteine (R09736, EC 2.1.1.163). Catalysed by demethylmenaquinone methyltransferase / 2-methoxy-6-polyprenyl-1,4-benzoquinol methylase: ubiE (RY45_00690).

Ubiquinone biosynthesis, prokaryotes, chorismate (+ polyprenyl-PP) => ubiquinol (module M00117, complete in this genome):
Step 1: Chorismate <=> 4-Hydroxybenzoate. 4-Hydroxybenzoate + Pyruvate <=> Chorismate (R01302, EC 4.1.3.40). Catalysed by chorismate lyase: RY45_01185.
Step 2: 4-Hydroxybenzoate + all-trans-Polyprenyl diphosphate <=> 4-Hydroxy-3-polyprenylbenzoate. all-trans-Polyprenyl diphosphate + 4-Hydroxybenzoate <=> 4-Hydroxy-3-polyprenylbenzoate + Diphosphate (R05000, EC 2.5.1.39). Catalysed by 4-hydroxybenzoate polyprenyltransferase: ubiA (RY45_01190).
Step 3: 4-Hydroxy-3-polyprenylbenzoate <=> 2-Polyprenylphenol. 2-Polyprenylphenol + CO2 <=> 4-Hydroxy-3-polyprenylbenzoate (R04985, EC 4.1.1.98). Catalysed by 4-hydroxy-3-polyprenylbenzoate decarboxylase: RY45_00780; flavin prenyltransferase: RY45_18245.
Step 4: 2-Polyprenylphenol <=> 2-Polyprenyl-6-hydroxyphenol. 2-Polyprenylphenol + NADPH + H+ + Oxygen <=> 2-Polyprenyl-6-hydroxyphenol + NADP+ + H2O (R08768, EC 1.14.13.240). Catalysed by 2-polyprenylphenol 6-hydroxylase: RY45_09380.
Step 5: 2-Polyprenyl-6-hydroxyphenol <=> 2-Polyprenyl-6-methoxyphenol. 2-Polyprenyl-6-hydroxyphenol + S-Adenosyl-L-methionine <=> 2-Polyprenyl-6-methoxyphenol + S-Adenosyl-L-homocysteine (R08769, EC 2.1.1.222). Catalysed by 2-polyprenyl-6-hydroxyphenyl methylase / 3-demethylubiquinone-9 3-methyltransferase: RY45_11210.
Step 6: 2-Polyprenyl-6-methoxyphenol <=> 2-Methoxy-6-all-trans-polyprenyl-1,4-benzoquinol. 2-Polyprenyl-6-methoxyphenol + Oxygen <=> 2-Methoxy-6-all-trans-polyprenyl-1,4-benzoquinol + H2O (R12658, EC 1.14.13.-). Catalysed by 2-octaprenyl-6-methoxyphenol hydroxylase: RY45_09375.
Step 7: 2-Methoxy-6-all-trans-polyprenyl-1,4-benzoquinol <=> 5-Methoxy-2-methyl-3-(all-trans-polyprenyl)benzene-1,4-diol. S-Adenosyl-L-methionine + 2-Methoxy-6-all-trans-polyprenyl-1,4-benzoquinol <=> S-Adenosyl-L-homocysteine + 5-Methoxy-2-methyl-3-(all-trans-polyprenyl)benzene-1,4-diol (R09737, EC 2.1.1.201). Catalysed by demethylmenaquinone methyltransferase / 2-methoxy-6-polyprenyl-1,4-benzoquinol methylase: ubiE.
Step 8: 5-Methoxy-2-methyl-3-(all-trans-polyprenyl)benzene-1,4-diol <=> 3-Demethylubiquinol. 5-Methoxy-2-methyl-3-(all-trans-polyprenyl)benzene-1,4-diol + Reduced acceptor + Oxygen <=> 3-Demethylubiquinol + Acceptor + H2O (R12067, EC 1.14.99.60). Catalysed by 3-demethoxyubiquinol 3-hydroxylase: ubiF (RY45_16705).
Step 9: 3-Demethylubiquinol <=> Ubiquinol. S-Adenosyl-L-methionine + 3-Demethylubiquinol <=> S-Adenosyl-L-homocysteine + Ubiquinol (R12657, EC 2.1.1.64). Catalysed by 2-polyprenyl-6-hydroxyphenyl methylase / 3-demethylubiquinone-9 3-methyltransferase: RY45_11210.

Siroheme biosynthesis, glutamyl-tRNA => siroheme (module M00846, complete in this genome):
Step 1: L-Glutamyl-tRNA(Glu) <=> (S)-4-Amino-5-oxopentanoate. L-Glutamyl-tRNA(Glu) + NADPH + H+ <=> (S)-4-Amino-5-oxopentanoate + tRNA(Glu) + NADP+ (R04109, EC 1.2.1.70). Catalysed by glutamyl-tRNA reductase: hemA (RY45_16250).
Step 2: (S)-4-Amino-5-oxopentanoate <=> 5-Aminolevulinate. 5-Aminolevulinate <=> (S)-4-Amino-5-oxopentanoate (R02272, EC 5.4.3.8). Catalysed by glutamate-1-semialdehyde 2,1-aminomutase: RY45_18090.
Step 3: 5-Aminolevulinate <=> Porphobilinogen. 2 5-Aminolevulinate <=> Porphobilinogen + 2 H2O (R00036, EC 4.2.1.24). Catalysed by porphobilinogen synthase: RY45_00725.
Step 4: Porphobilinogen <=> Hydroxymethylbilane. 4 Porphobilinogen + H2O <=> Hydroxymethylbilane + 4 Ammonia (R00084, EC 2.5.1.61). Catalysed by hydroxymethylbilane synthase: RY45_02665.
Step 5: Hydroxymethylbilane <=> Uroporphyrinogen III. Hydroxymethylbilane <=> Uroporphyrinogen III + H2O (R03165, EC 4.2.1.75). Catalysed by uroporphyrinogen-III synthase: RY45_02660.
Step 6: Uroporphyrinogen III <=> Precorrin 2. 2 S-Adenosyl-L-methionine + Uroporphyrinogen III <=> 2 S-Adenosyl-L-homocysteine + Precorrin 2 (R03194, EC 2.1.1.107). Catalysed by uroporphyrin-III C-methyltransferase / precorrin-2 dehydrogenase / sirohydrochlorin ferrochelatase: cysG (RY45_13385), RY45_18335, cysG (RY45_21485); uroporphyrin-III C-methyltransferase: RY45_17585; uroporphyrin-III C-methyltransferase: RY45_02655.
Step 7: Precorrin 2 <=> Sirohydrochlorin. Precorrin 2 + NAD+ <=> Sirohydrochlorin + NADH + H+ (R03947, EC 1.3.1.76). Catalysed by uroporphyrin-III C-methyltransferase / precorrin-2 dehydrogenase / sirohydrochlorin ferrochelatase: cysG, RY45_18335.
Step 8: Sirohydrochlorin <=> Siroheme. Siroheme + 2 H+ <=> Fe2+ + Sirohydrochlorin (R02864, EC 4.99.1.4). Catalysed by uroporphyrin-III C-methyltransferase / precorrin-2 dehydrogenase / sirohydrochlorin ferrochelatase: cysG, RY45_18335.

Shikimate pathway, phosphoenolpyruvate + erythrose-4P => chorismate (module M00022, complete in this genome):
Step 1: Phosphoenolpyruvate + D-Erythrose 4-phosphate <=> 2-Dehydro-3-deoxy-D-arabino-heptonate 7-phosphate. Phosphoenolpyruvate + D-Erythrose 4-phosphate + H2O <=> 2-Dehydro-3-deoxy-D-arabino-heptonate 7-phosphate + Orthophosphate (R01826, EC 2.5.1.54). Catalysed by 3-deoxy-7-phosphoheptulonate synthase: RY45_09060, RY45_12770, RY45_14370, RY45_15430.
Step 2: 2-Dehydro-3-deoxy-D-arabino-heptonate 7-phosphate <=> 3-Dehydroquinate. 2-Dehydro-3-deoxy-D-arabino-heptonate 7-phosphate <=> 3-Dehydroquinate + Orthophosphate (R03083, EC 4.2.3.4). Catalysed by 3-dehydroquinate synthase: RY45_16445.
Step 3: 3-Dehydroquinate <=> 3-Dehydroshikimate. 3-Dehydroquinate <=> 3-Dehydroshikimate + H2O (R03084, EC 4.2.1.10). Catalysed by 3-dehydroquinate dehydratase II: RY45_17250.
Step 4: 3-Dehydroshikimate <=> Shikimate. Shikimate + NADP+ <=> 3-Dehydroshikimate + NADPH + H+ (R02413, EC 1.1.1.25). Catalysed by shikimate dehydrogenase: RY45_01610.
Step 5: Shikimate <=> Shikimate 3-phosphate. ATP + Shikimate <=> ADP + Shikimate 3-phosphate (R02412, EC 2.7.1.71). Catalysed by shikimate kinase: aroK (RY45_16450).
Step 6: Shikimate 3-phosphate <=> 5-O-(1-Carboxyvinyl)-3-phosphoshikimate. Phosphoenolpyruvate + Shikimate 3-phosphate <=> Orthophosphate + 5-O-(1-Carboxyvinyl)-3-phosphoshikimate (R03460, EC 2.5.1.19). Catalysed by 3-phosphoshikimate 1-carboxyvinyltransferase: RY45_12775.
Step 7: 5-O-(1-Carboxyvinyl)-3-phosphoshikimate <=> Chorismate. 5-O-(1-Carboxyvinyl)-3-phosphoshikimate <=> Chorismate + Orthophosphate (R01714, EC 4.2.3.5). Catalysed by chorismate synthase: RY45_11090.

Tryptophan biosynthesis, chorismate => tryptophan (module M00023, complete in this genome):
Step 1: Chorismate <=> Anthranilate. Chorismate + Ammonia <=> Anthranilate + Pyruvate + H2O (R00985, EC 4.1.3.27). Catalysed by anthranilate synthase component I: RY45_15110; anthranilate synthase component II: RY45_15115. Alternatively: Chorismate + L-Glutamine <=> Anthranilate + Pyruvate + L-Glutamate (R00986, EC 4.1.3.27). Catalysed by anthranilate synthase component I: RY45_15110; anthranilate synthase component II: RY45_15115.
Step 2: Anthranilate <=> N-(5-Phospho-D-ribosyl)anthranilate. N-(5-Phospho-D-ribosyl)anthranilate + Diphosphate <=> Anthranilate + 5-Phospho-alpha-D-ribose 1-diphosphate (R01073, EC 2.4.2.18). Catalysed by anthranilate phosphoribosyltransferase: RY45_15120.
Step 3: N-(5-Phospho-D-ribosyl)anthranilate <=> 1-(2-Carboxyphenylamino)-1-deoxy-D-ribulose 5-phosphate (R03509, EC 5.3.1.24). Catalysed by indole-3-glycerol phosphate synthase / phosphoribosylanthranilate isomerase: RY45_15125.
Step 4: 1-(2-Carboxyphenylamino)-1-deoxy-D-ribulose 5-phosphate <=> Indoleglycerol phosphate. 1-(2-Carboxyphenylamino)-1-deoxy-D-ribulose 5-phosphate <=> Indoleglycerol phosphate + CO2 + H2O (R03508, EC 4.1.1.48). Catalysed by indole-3-glycerol phosphate synthase / phosphoribosylanthranilate isomerase: RY45_15125.
Step 5: Indoleglycerol phosphate <=> L-Tryptophan. L-Serine + Indoleglycerol phosphate <=> L-Tryptophan + D-Glyceraldehyde 3-phosphate + H2O (R02722, EC 4.2.1.20). Catalysed by tryptophan synthase alpha chain: RY45_15135; tryptophan synthase beta chain: RY45_15130.

Glyoxylate cycle (module M00012, complete in this genome):
Step 1: Acetyl-CoA + Oxaloacetate <=> Citrate. Citrate + CoA <=> Acetyl-CoA + H2O + Oxaloacetate (R00351, EC 2.3.3.1, 2.3.3.5). Catalysed by citrate synthase: gltA (RY45_10310); 2-methylcitrate synthase: RY45_11530.
Step 2: Citrate <=> cis-Aconitate. Citrate <=> cis-Aconitate + H2O (R01325, EC 4.2.1.3). Catalysed by aconitate hydratase 2 / 2-methylisocitrate dehydratase: RY45_19970.
Step 3: cis-Aconitate <=> Isocitrate. Isocitrate <=> cis-Aconitate + H2O (R01900, EC 4.2.1.3). Catalysed by aconitate hydratase 2 / 2-methylisocitrate dehydratase: RY45_19970.
Step 4: Isocitrate <=> Glyoxylate. Isocitrate <=> Succinate + Glyoxylate (R00479, EC 4.1.3.1). Catalysed by isocitrate/methylisocitrate lyase: RY45_08595.
Step 5: Acetyl-CoA + Glyoxylate <=> (S)-Malate. (S)-Malate + CoA <=> Acetyl-CoA + H2O + Glyoxylate (R00472, EC 2.3.3.9). Catalysed by malate synthase: RY45_08600.
Step 6: (S)-Malate <=> Oxaloacetate. (S)-Malate + NAD+ <=> Oxaloacetate + NADH + H+ (R00342, EC 1.1.1.37). Catalysed by malate dehydrogenase: RY45_03740.

Threonine biosynthesis, aspartate => homoserine => threonine (module M00018, complete in this genome):
Step 1: L-Aspartate <=> 4-Phospho-L-aspartate. ATP + L-Aspartate <=> ADP + 4-Phospho-L-aspartate (R00480, EC 2.7.2.4). Catalysed by aspartate kinase: RY45_13345, RY45_19220; bifunctional aspartokinase / homoserine dehydrogenase 1: thrA (RY45_15580); bifunctional aspartokinase / homoserine dehydrogenase 2: RY45_03390.
Step 2: 4-Phospho-L-aspartate <=> L-Aspartate 4-semialdehyde. L-Aspartate 4-semialdehyde + Orthophosphate + NADP+ <=> 4-Phospho-L-aspartate + NADPH + H+ (R02291, EC 1.2.1.11). Catalysed by aspartate-semialdehyde dehydrogenase: RY45_10425, RY45_14085.
Step 3: L-Aspartate 4-semialdehyde <=> L-Homoserine. L-Homoserine + NAD+ <=> L-Aspartate 4-semialdehyde + NADH + H+ (R01773, EC 1.1.1.3). Catalysed by bifunctional aspartokinase / homoserine dehydrogenase 1: thrA; bifunctional aspartokinase / homoserine dehydrogenase 2: RY45_03390. Alternatively: L-Homoserine + NADP+ <=> L-Aspartate 4-semialdehyde + NADPH + H+ (R01775, EC 1.1.1.3). Catalysed by bifunctional aspartokinase / homoserine dehydrogenase 1: thrA; bifunctional aspartokinase / homoserine dehydrogenase 2: RY45_03390.
Step 4: L-Homoserine <=> O-Phospho-L-homoserine. ATP + L-Homoserine <=> ADP + O-Phospho-L-homoserine (R01771, EC 2.7.1.39). Catalysed by homoserine kinase: RY45_15575.
Step 5: O-Phospho-L-homoserine <=> L-Threonine. O-Phospho-L-homoserine + H2O <=> L-Threonine + Orthophosphate (R01466, EC 4.2.3.1). Catalysed by threonine synthase: RY45_04330, RY45_15570.

Leucine biosynthesis, 2-oxoisovalerate => 2-oxoisocaproate (module M00432, complete in this genome):
Step 1: 3-Methyl-2-oxobutanoic acid + Acetyl-CoA <=> alpha-Isopropylmalate. alpha-Isopropylmalate + CoA <=> Acetyl-CoA + 3-Methyl-2-oxobutanoic acid + H2O (R01213, EC 2.3.3.13). Catalysed by 2-isopropylmalate synthase: RY45_04915, RY45_14320.
Step 2: alpha-Isopropylmalate <=> (2R,3S)-3-Isopropylmalate. alpha-Isopropylmalate <=> 2-Isopropylmaleate + H2O (R03968, EC 4.2.1.33). Catalysed by 3-isopropylmalate/(R)-2-methylmalate dehydratase large subunit: RY45_04905; 3-isopropylmalate/(R)-2-methylmalate dehydratase small subunit: leuD (RY45_04900). Then: (2R,3S)-3-Isopropylmalate <=> 2-Isopropylmaleate + H2O (R04001, EC 4.2.1.33). Catalysed by 3-isopropylmalate/(R)-2-methylmalate dehydratase large subunit: RY45_04905; 3-isopropylmalate/(R)-2-methylmalate dehydratase small subunit: leuD.
Step 3: (2R,3S)-3-Isopropylmalate => 4-Methyl-2-oxopentanoate. (2R,3S)-3-Isopropylmalate + NAD+ <=> (2S)-2-Isopropyl-3-oxosuccinate + NADH + H+ (R04426, EC 1.1.1.85). Catalysed by 3-isopropylmalate dehydrogenase: RY45_04910. Then: 4-Methyl-2-oxopentanoate + CO2 <=> (2S)-2-Isopropyl-3-oxosuccinate (R01652). Non-enzymatic.

dTDP-L-Rha biosynthesis, Glc-1P => dTDP-L-Rha (module M00793, complete in this genome):
Step 1: D-Glucose 1-phosphate <=> dTDP-glucose. dTTP + D-Glucose 1-phosphate <=> Diphosphate + dTDP-glucose (R02328, EC 2.7.7.24). Catalysed by glucose-1-phosphate thymidylyltransferase: RY45_14995.
Step 2: dTDP-glucose <=> dTDP-4-oxo-6-deoxy-D-glucose. dTDP-glucose <=> dTDP-4-oxo-6-deoxy-D-glucose + H2O (R06513, EC 4.2.1.46). Catalysed by dTDP-glucose 4,6-dehydratase: RY45_15005.
Step 3: dTDP-4-oxo-6-deoxy-D-glucose <=> dTDP-4-dehydro-beta-L-rhamnose (R06514, EC 5.1.3.13). Catalysed by dTDP-4-dehydrorhamnose 3,5-epimerase: RY45_14990.
Step 4: dTDP-4-dehydro-beta-L-rhamnose <=> dTDP-L-rhamnose. dTDP-L-rhamnose + NADP+ <=> dTDP-4-dehydro-beta-L-rhamnose + NADPH + H+ (R02777, EC 1.1.1.133). Catalysed by dTDP-4-dehydrorhamnose reductase: RY45_15000.

Phenylalanine biosynthesis, chorismate => phenylpyruvate => phenylalanine (module M00024, complete in this genome):
Step 1: Chorismate <=> Prephenate (R01715, EC 5.4.99.5). Catalysed by chorismate mutase / prephenate dehydratase: pheA (RY45_05835); chorismate mutase / prephenate dehydrogenase: tyrA (RY45_09065).
Step 2: Prephenate <=> Phenylpyruvate. Prephenate <=> Phenylpyruvate + H2O + CO2 (R01373, EC 4.2.1.51). Catalysed by chorismate mutase / prephenate dehydratase: pheA.
Step 3: Phenylpyruvate <=> L-Phenylalanine. L-Phenylalanine + 2-Oxoglutarate <=> Phenylpyruvate + L-Glutamate (R00694, EC 2.6.1.1, 2.6.1.57, 2.6.1.9). Catalysed by aspartate aminotransferase: RY45_08780; histidinol-phosphate aminotransferase: RY45_11865; aromatic-amino-acid transaminase: RY45_03565.

Cysteine biosynthesis, serine => cysteine (module M00021, complete in this genome):
Step 1: L-Serine <=> O-Acetyl-L-serine. L-Serine + Acetyl-CoA <=> O-Acetyl-L-serine + CoA (R00586, EC 2.3.1.30). Catalysed by serine O-acetyltransferase: cysE (RY45_01240).
Step 2: O-Acetyl-L-serine + Hydrogen sulfide <=> L-Cysteine. O-Acetyl-L-serine + Hydrogen sulfide <=> L-Cysteine + Acetate (R00897, EC 2.5.1.47). Catalysed by cysteine synthase: RY45_15675.

Heme biosynthesis, plants and bacteria, glutamate => heme (module M00121, partly present):
Step 1: L-Glutamate <=> L-Glutamyl-tRNA(Glu). tRNA(Glu) + L-Glutamate + ATP <=> L-Glutamyl-tRNA(Glu) + Diphosphate + AMP (R05578, EC 6.1.1.17). Catalysed by glutamyl-tRNA synthetase: RY45_17750.
Step 2: L-Glutamyl-tRNA(Glu) <=> (S)-4-Amino-5-oxopentanoate. Reaction R04109 (hemA), as in step 1 of module M00846.
Step 3: (S)-4-Amino-5-oxopentanoate <=> 5-Aminolevulinate. Reaction R02272 (RY45_18090), as in step 2 of module M00846.
Step 4: 5-Aminolevulinate <=> Porphobilinogen. Reaction R00036 (RY45_00725), as in step 3 of module M00846.
Step 5: Porphobilinogen <=> Hydroxymethylbilane. Reaction R00084 (RY45_02665), as in step 4 of module M00846.
Step 6: Hydroxymethylbilane <=> Uroporphyrinogen III. Reaction R03165 (RY45_02660), as in step 5 of module M00846.
Step 7: Uroporphyrinogen III <=> Coproporphyrinogen III. Reaction R03197.
Step 8: Coproporphyrinogen III <=> Protoporphyrinogen IX. Coproporphyrinogen III + Oxygen <=> Protoporphyrinogen IX + 2 CO2 + 2 H2O (R03220, EC 1.3.3.3). Catalysed by coproporphyrinogen III oxidase: RY45_01605. Alternatively: Coproporphyrinogen III + 2 S-Adenosyl-L-methionine <=> Protoporphyrinogen IX + 2 CO2 + 2 L-Methionine + 2 5'-Deoxyadenosine (R06895, EC 1.3.98.3). Catalysed by oxygen-independent coproporphyrinogen III oxidase: RY45_01645.
Step 9: Protoporphyrinogen IX <=> Protoporphyrin. Protoporphyrinogen IX + 3 Quinone <=> Protoporphyrin + 3 Hydroquinone (R09489, EC 1.3.5.3). Catalysed by menaquinone-dependent protoporphyrinogen oxidase: RY45_01015.
Step 10: Protoporphyrin <=> Heme. Protoporphyrin + Fe2+ <=> Heme + 2 H+ (R00310, EC 4.98.1.1). Catalysed by protoporphyrin/coproporphyrin ferrochelatase: RY45_12925.

Ubiquinone biosynthesis, O2-independent, prokaryotes, chorismate (+ polyprenyl-PP) => ubiquinol (module M00989, partly present):
Step 1: Chorismate <=> 4-Hydroxybenzoate. Reaction R01302 (RY45_01185), as in step 1 of module M00117.
Step 2: 4-Hydroxybenzoate + all-trans-Polyprenyl diphosphate <=> 4-Hydroxy-3-polyprenylbenzoate. Reaction R05000 (ubiA), as in step 2 of module M00117.
Step 3: 4-Hydroxy-3-polyprenylbenzoate <=> 2-Polyprenylphenol. Reaction R04985 (RY45_00780, RY45_18245), as in step 3 of module M00117.
